Cardiolipin Biosynthesis CL(20:2(11Z,14Z)/14:0/18:2(9Z,12Z)/22:5(4Z,7Z,10Z,13Z,16Z)) (SMP0228913, PW230647)

Organism: Homo sapiens
Category: Metabolite Pathway / Metabolic

Description:
Cardiolipin (CL) is an important component of the inner mitochondrial membrane where it constitutes about 20% of the total lipid composition. It is essential for the optimal function of numerous enzymes that are involved in mitochondrial energy metabolism (Wikipedia). Cardiolipin biosynthesis occurs mainly in the mitochondria, but there also exists an alternative synthesis route for CDP-diacylglycerol that takes place in the endoplasmic reticulum. This second route may supplement this pathway. All membrane-localized enzymes are coloured dark green in the image. First, dihydroxyacetone phosphate (or glycerone phosphate) from glycolysis is used by the cytosolic enzyme glycerol-3-phosphate dehydrogenase [NAD(+)] to synthesize sn-glycerol 3-phosphate. Second, the mitochondrial outer membrane enzyme glycerol-3-phosphate acyltransferase esterifies an acyl-group to the sn-1 position of sn-glycerol 3-phosphate to form 1-acyl-sn-glycerol 3-phosphate (lysophosphatidic acid or LPA). Third, the enzyme 1-acyl-sn-glycerol-3-phosphate acyltransferase converts LPA into phosphatidic acid (PA or 1,2-diacyl-sn-glycerol 3-phosphate) by esterifying an acyl-group to the sn-2 position of the glycerol backbone. PA is then transferred to the inner mitochondrial membrane to continue cardiolipin synthesis. Fourth, magnesium-dependent phosphatidate cytidylyltransferase catalyzes the conversion of PA into CDP-diacylglycerol. Fifth, CDP-diacylglycerol--glycerol-3-phosphate 3-phosphatidyltransferase synthesizes phosphatidylglycerophosphate (PGP). Sixth, phosphatidylglycerophosphatase and protein-tyrosine phosphatase dephosphorylates PGP to form phosphatidylglycerol (PG). Last, cardiolipin synthase catalyzes the synthesis of cardiolipin by transferring a phosphatidyl group from a second CDP-diacylglycerol to PG. It requires a divalent metal cation cofactor.

Reactions among these elements:
1. Dihydroxyacetone phosphate + NADH => Glycerol 3-phosphate + NAD; catalyst: Glycerol-3-phosphate dehydrogenase [NAD(+)], cytoplasmic (GPD1)
2. Eicosadienoyl-CoA + Glycerol 3-phosphate => Coenzyme A + LysoPA(20:2(11Z,14Z)/0:0); catalyst: Glycerol-3-phosphate acyltransferase (GPAM)

Proteins:
Glycerol-3-phosphate dehydrogenase [NAD(+)], cytoplasmic (GPD1, P21695); 1-Acyl-sn-glycerol-3-phosphate acyltransferase epsilon (AGPAT5, Q9NUQ2); Phosphatidate cytidylyltransferase 2 (CDS2, O95674); CDP-diacylglycerol--glycerol-3-phosphate 3-phosphatidyltransferase, mitochondrial (PGS1, Q32NB8); Phosphatidylglycerophosphatase and protein-tyrosine phosphatase 1 (PTPMT1, Q8WUK0); Cardiolipin synthase (CRLS1, Q9UJA2); Glycerol-3-phosphate acyltransferase

Genes in the diagram:
GPAM

Metabolites:
CDP-DG(18:2(9Z,12Z)/22:5(4Z,7Z,10Z,13Z,16Z)); Coenzyme A; Cytidine monophosphate; Cytidine triphosphate; Dihydroxyacetone phosphate; Eicosadienoyl-CoA; Glycerol 3-phosphate; Hydrogen Ion; LysoPA(20:2(11Z,14Z)/0:0); NAD; NADH; PA(20:2(11Z,14Z)/14:0); PG(16:0/16:0); Phosphate; Pyrophosphate; Tetradecanoyl-CoA ; Water

References:
PMID 16678169, PMID 21173190, PMID 22409430, PMID 16460752, PMID 24549054, PMID 7772607, PMID 14702039, PMID 17974005